# Metabolic pathways - Paracoccidioides brasiliensis (part 9 of 9)
KEGG pathway pbn01100
Organism: Paracoccidioides brasiliensis (Eukaryotes > Fungi > Ascomycetes > Eurotiomycetes)
The steps and any description are KEGG's general ones. This genome's genes are matched to them by orthology.

Further reactions:
Nicotinamide D-ribonucleotide <=> NAD+. NAD+ + H2O <=> AMP + Nicotinamide D-ribonucleotide (R00103, EC 3.6.1.22). Catalysed by NAD+ diphosphatase: PADG_07570.
Nicotinamide D-ribonucleotide <=> NAD+. ATP + Nicotinamide D-ribonucleotide <=> Diphosphate + NAD+ (R00137, EC 2.7.7.1, 2.7.7.18). Catalysed by nicotinamide mononucleotide adenylyltransferase: PADG_08434; nicotinamide-nucleotide adenylyltransferase: PADG_08320.
Deoxycytidine <=> Deoxyuridine. Deoxycytidine + H2O <=> Deoxyuridine + Ammonia (R02485, EC 3.5.4.5). Catalysed by cytidine deaminase: PADG_00026.
Deoxyuridine <=> dUMP. dUMP + H2O <=> Deoxyuridine + Orthophosphate (R02102, EC 3.1.3.89). Catalysed by 5'-deoxynucleotidase: PADG_03244.
Deoxyuridine <=> Uracil. Deoxyuridine + Orthophosphate <=> Uracil + 2-Deoxy-D-ribose 1-phosphate (R02484, EC 2.4.2.1). Catalysed by purine-nucleoside phosphorylase: PADG_08066.
Cinnamoyl-CoA <=> trans-Cinnamate. ATP + trans-Cinnamate + CoA <=> AMP + Diphosphate + Cinnamoyl-CoA (R02255, EC 6.2.1.12). Catalysed by 4-coumarate--CoA ligase: PADG_06008, PADG_07276, PADG_12016.
(R)-S-Lactoylglutathione <=> Methylglyoxal. (R)-S-Lactoylglutathione <=> Glutathione + Methylglyoxal (R02530, EC 4.4.1.5). Catalysed by lactoylglutathione lyase: PADG_08673.
N-Trimethyl-2-aminoethylphosphonate <=> CMP-N-trimethyl-2-aminoethylphosphonate. CTP + N-Trimethyl-2-aminoethylphosphonate <=> Diphosphate + CMP-N-trimethyl-2-aminoethylphosphonate (R02590, EC 2.7.7.15). Catalysed by choline-phosphate cytidylyltransferase: PADG_02299.
beta-D-Fructose 6-phosphate <=> alpha-D-Glucose 6-phosphate. alpha-D-Glucose 6-phosphate <=> beta-D-Fructose 6-phosphate (R02740, EC 5.3.1.9). Catalysed by glucose-6-phosphate isomerase: PADG_00451.
2-Deoxy-D-ribose 5-phosphate <=> D-Glyceraldehyde 3-phosphate. 2-Deoxy-D-ribose 5-phosphate <=> D-Glyceraldehyde 3-phosphate + Acetaldehyde (R01066, EC 4.1.2.4). Catalysed by deoxyribose-phosphate aldolase: PADG_06054.
2-Deoxy-D-ribose 5-phosphate <=> Deoxyribose. 2-Deoxy-D-ribose 5-phosphate + ADP <=> Deoxyribose + ATP (R02750, EC 2.7.1.15). Catalysed by ribokinase: PADG_11977.
3-Oxoacyl-[acyl-carrier protein] <=> (3R)-3-Hydroxyacyl-[acyl-carrier protein]. (3R)-3-Hydroxyacyl-[acyl-carrier protein] + NADP+ <=> 3-Oxoacyl-[acyl-carrier protein] + NADPH + H+ (R02767, EC 1.1.1.100). Catalysed by 3-oxoacyl-[acyl-carrier protein] reductase: PADG_00546, PADG_06721.
XTP <=> Xanthosine 5'-phosphate. XTP + H2O <=> Xanthosine 5'-phosphate + Diphosphate (R02720, EC 3.6.1.66). Catalysed by XTP/dITP diphosphohydrolase: PADG_05891.
Pantetheine <=> Pantetheine 4'-phosphate. ATP + Pantetheine <=> ADP + Pantetheine 4'-phosphate (R02971, EC 2.7.1.33). Catalysed by type II pantothenate kinase: PADG_03350.
Leukotriene B4 <=> Leukotriene A4. Leukotriene A4 + H2O <=> Leukotriene B4 (R03057, EC 3.3.2.6). Catalysed by leukotriene-A4 hydrolase: PADG_05310.
O-Acetyl-L-homoserine <=> L-Cystathionine. O-Acetyl-L-homoserine + L-Cysteine <=> L-Cystathionine + Acetate (R03217, EC 2.5.1.48). Catalysed by cystathionine gamma-synthase: PADG_05918.
4-Trimethylammoniobutanal <=> 4-Trimethylammoniobutanoate. 4-Trimethylammoniobutanal + NAD+ + H2O <=> 4-Trimethylammoniobutanoate + NADH + H+ (R03283, EC 1.2.1.3). Catalysed by aldehyde dehydrogenase (NAD+): PADG_03099, PADG_05081.
Pseudouridine <=> Pseudouridine 5'-phosphate. ATP + Pseudouridine <=> ADP + Pseudouridine 5'-phosphate (R03315, EC 2.7.1.83). Catalysed by pseudouridylate synthase / pseudouridine kinase: PADG_03792.
N6,N6,N6-Trimethyl-L-lysine <=> (3S)-3-Hydroxy-N6,N6,N6-trimethyl-L-lysine. N6,N6,N6-Trimethyl-L-lysine + 2-Oxoglutarate + Oxygen <=> (3S)-3-Hydroxy-N6,N6,N6-trimethyl-L-lysine + Succinate + CO2 (R03451, EC 1.14.11.8). Catalysed by trimethyllysine dioxygenase: PADG_00600.
Cyanate <=> Carbamate. Cyanate + H+ + HCO3- <=> CO2 + Carbamate (R03546, EC 4.2.1.104). Catalysed by cyanate lyase: PADG_01061.
Carbamate <=> Carbamoyl phosphate. ATP + Carbamate <=> ADP + Carbamoyl phosphate (R01395, EC 6.3.5.5). Catalysed by carbamoyl-phosphate synthase large subunit: PADG_02443; carbamoyl-phosphate synthase small subunit: PADG_02281; carbamoyl-phosphate synthase / aspartate carbamoyltransferase: PADG_05071.
D-Allose 6-phosphate <=> D-Allulose 6-phosphate (R09030, EC 5.3.1.6). Catalysed by ribose 5-phosphate isomerase B: PADG_01360.
Linoleate <=> Phosphatidylcholine. Phosphatidylcholine + H2O <=> 1-Acyl-sn-glycero-3-phosphocholine + Linoleate (R07064, EC 3.1.1.4). Catalysed by TAG lipase / steryl ester hydrolase / phospholipase A2 / LPA acyltransferase: PADG_03079; cytosolic phospholipase A2: PADG_12248.
Glutaminyl-tRNA <=> L-Glutamine. ATP + L-Glutamine + tRNA(Gln) <=> AMP + Diphosphate + Glutaminyl-tRNA (R03652, EC 6.1.1.18). Catalysed by glutaminyl-tRNA synthetase: PADG_06249.
5,6-Dihydroxyindole <=> Indole-5,6-quinone. 2 5,6-Dihydroxyindole + Oxygen <=> 2 Indole-5,6-quinone + 2 H2O (R04884, EC 1.14.18.1). Catalysed by tyrosinase: PADG_01055, PADG_01336, PADG_03805, PADG_04135, PADG_04213, PADG_11373.
Aminoacetone <=> Methylglyoxal. Aminoacetone + H2O + Oxygen <=> Methylglyoxal + Ammonia + Hydrogen peroxide (R02529, EC 1.4.3.21). Catalysed by primary-amine oxidase: PADG_05360, PADG_07263, PADG_11154, PADG_11456.
Phylloquinone <=> Phylloquinol. Phylloquinone + NADH + H+ <=> Phylloquinol + NAD+ (R03816, EC 1.6.5.2). Catalysed by NAD(P)H dehydrogenase (quinone): PADG_07749.
Tryparedoxin <=> Tryparedoxin disulfide. 2'-Deoxyribonucleoside diphosphate + Tryparedoxin disulfide + H2O <=> Ribonucleoside diphosphate + Tryparedoxin (R08363, EC 1.17.4.1). Catalysed by ribonucleoside-diphosphate reductase subunit M1: PADG_04510; ribonucleoside-diphosphate reductase subunit M2: PADG_05643.
Protein lysine <=> Protein N6-methyl-L-lysine. Protein lysine + S-Adenosyl-L-methionine <=> Protein N6-methyl-L-lysine + S-Adenosyl-L-homocysteine (R03875, EC 2.1.1.354, 2.1.1.355, 2.1.1.359, 2.1.1.360). Catalysed by [histone H3]-lysine4 N-trimethyltransferase ASH1L: PADG_06078; [histone H3]-lysine9 N-trimethyltransferase SUV39H: PADG_02881; [histone H3]-lysine4 N-trimethyltransferase SETD1: PADG_03985; [histone H3]-lysine79 N-trimethyltransferase: PADG_05610; [histone H3]-lysine36 N-trimethyltransferase: PADG_02690.
Protein N6-methyl-L-lysine <=> Protein N6,N6-dimethyl-L-lysine. S-Adenosyl-L-methionine + Protein N6-methyl-L-lysine <=> S-Adenosyl-L-homocysteine + Protein N6,N6-dimethyl-L-lysine (R04866, EC 2.1.1.354, 2.1.1.355, 2.1.1.359, 2.1.1.360, 2.1.1.362). Catalysed by [histone H3]-lysine4 N-trimethyltransferase ASH1L: PADG_06078; [histone H3]-lysine9 N-trimethyltransferase SUV39H: PADG_02881; [histone H3]-lysine4 N-trimethyltransferase SETD1: PADG_03985; [histone H3]-lysine79 N-trimethyltransferase: PADG_05610; [histone H4]-N-methyl-L-lysine20 N-methyltransferase: PADG_11894; [histone H3]-lysine36 N-trimethyltransferase: PADG_02690.
Protein N6,N6-dimethyl-L-lysine <=> Protein N6,N6,N6-trimethyl-L-lysine. S-Adenosyl-L-methionine + Protein N6,N6-dimethyl-L-lysine <=> S-Adenosyl-L-homocysteine + Protein N6,N6,N6-trimethyl-L-lysine (R04867, EC 2.1.1.354, 2.1.1.355, 2.1.1.359, 2.1.1.360). Catalysed by [histone H3]-lysine4 N-trimethyltransferase ASH1L: PADG_06078; [histone H3]-lysine9 N-trimethyltransferase SUV39H: PADG_02881; [histone H3]-lysine4 N-trimethyltransferase SETD1: PADG_03985; [histone H3]-lysine79 N-trimethyltransferase: PADG_05610; [histone H3]-lysine36 N-trimethyltransferase: PADG_02690.
Glutaminyl-tRNA <=> L-Glutamyl-tRNA(Gln). Glutaminyl-tRNA + L-Glutamate + Orthophosphate + ADP <=> L-Glutamyl-tRNA(Gln) + L-Glutamine + ATP + H2O (R03905, EC 6.3.5.7). Catalysed by aspartyl-tRNA(Asn)/glutamyl-tRNA(Gln) amidotransferase subunit A: PADG_00236; aspartyl-tRNA(Asn)/glutamyl-tRNA(Gln) amidotransferase subunit B: PADG_00638.
3-Hydroxyisovaleryl-CoA <=> 3-Methylcrotonyl-CoA. 3-Hydroxyisovaleryl-CoA <=> 3-Methylcrotonyl-CoA + H2O (R04137, EC 4.2.1.17). Catalysed by enoyl-CoA hydratase: PADG_01209.
Globoside <=> alpha-D-Galactosyl-(1->4)-beta-D-galactosyl-(1->4)-beta-D-glucosyl-(1<->1)-ceramide. alpha-D-Galactosyl-(1->4)-beta-D-galactosyl-(1->4)-beta-D-glucosyl-(1<->1)-ceramide + N-Acetyl-D-galactosamine <=> Globoside + H2O (R04184, EC 3.2.1.52). Catalysed by hexosaminidase: PADG_03695, PADG_06728, PADG_07860.
alpha-D-Galactosyl-(1->4)-beta-D-galactosyl-(1->4)-beta-D-glucosyl-(1<->1)-ceramide <=> Lactosylceramide. alpha-D-Galactosyl-(1->4)-beta-D-galactosyl-(1->4)-beta-D-glucosyl-(1<->1)-ceramide + H2O <=> D-Galactose + Lactosylceramide (R03618, EC 3.2.1.22). Catalysed by alpha-galactosidase: PADG_11874.
(2S,3S)-3-Hydroxy-2-methylbutanoyl-CoA <=> 2-Methylbut-2-enoyl-CoA. (2S,3S)-3-Hydroxy-2-methylbutanoyl-CoA <=> 2-Methylbut-2-enoyl-CoA + H2O (R04204, EC 4.2.1.17). Catalysed by enoyl-CoA hydratase: PADG_01209.
2-Methylbut-2-enoyl-CoA <=> (S)-2-Methylbutanoyl-CoA. (S)-2-Methylbutanoyl-CoA + Acceptor <=> 2-Methylbut-2-enoyl-CoA + Reduced acceptor (R03172, EC 1.3.8.5, 1.3.8.7). Catalysed by acyl-CoA dehydrogenase: PADG_02244, PADG_06335; short-chain 2-methylacyl-CoA dehydrogenase: PADG_06805.
2-Aminoethylphosphonate <=> CMP-2-aminoethylphosphonate. CTP + 2-Aminoethylphosphonate <=> Diphosphate + CMP-2-aminoethylphosphonate (R04247, EC 2.7.7.14). Catalysed by ethanolamine-phosphate cytidylyltransferase: PADG_05184.
CMP-2-aminoethylphosphonate <=> Diacylglyceryl-2-aminoethylphosphonate. CMP-2-aminoethylphosphonate + 1,2-Diacyl-sn-glycerol <=> CMP + Diacylglyceryl-2-aminoethylphosphonate (R04920, EC 2.7.8.1). Catalysed by ethanolaminephosphotransferase: PADG_02532, PADG_06046.
O-1-Alk-1-enyl-2-acyl-sn-glycero-3-phosphoethanolamine <=> 1-Alkenyl-2-acylglycerol. O-1-Alk-1-enyl-2-acyl-sn-glycero-3-phosphoethanolamine + H2O <=> 1-Alkenyl-2-acylglycerol + Ethanolamine phosphate (R07381, EC 3.1.4.3). Catalysed by phospholipase C: PADG_05993.
O-1-Alk-1-enyl-2-acyl-sn-glycero-3-phosphoethanolamine <=> 1-Alkenyl-2-acylglycerol. O-1-Alk-1-enyl-2-acyl-sn-glycero-3-phosphoethanolamine + CMP <=> 1-Alkenyl-2-acylglycerol + CDP-ethanolamine (R07384, EC 2.7.8.1). Catalysed by ethanolaminephosphotransferase: PADG_02532, PADG_06046.
O-1-Alk-1-enyl-2-acyl-sn-glycero-3-phosphoethanolamine <=> 2-Acyl-1-(1-alkenyl)-sn-glycero-3-phosphate. O-1-Alk-1-enyl-2-acyl-sn-glycero-3-phosphoethanolamine + H2O <=> 2-Acyl-1-(1-alkenyl)-sn-glycero-3-phosphate + Ethanolamine (R07385, EC 3.1.4.4). Catalysed by phospholipase D1/2: PADG_01064, PADG_05941.
N-Acetyl-D-galactosaminyl-(N-acetylneuraminyl)-D-galactosyl-D-glucosylceramide <=> GM3. N-Acetyl-D-galactosaminyl-(N-acetylneuraminyl)-D-galactosyl-D-glucosylceramide + H2O <=> GM3 + N-Acetyl-D-galactosamine (R04586, EC 3.2.1.52). Catalysed by hexosaminidase: PADG_03695, PADG_06728, PADG_07860.
5-Hydroxyindoleacetaldehyde <=> 5-Hydroxyindoleacetate. 5-Hydroxyindoleacetaldehyde + NAD+ + H2O <=> 5-Hydroxyindoleacetate + H+ + NADH (R04903, EC 1.2.1.3). Catalysed by aldehyde dehydrogenase (NAD+): PADG_03099, PADG_05081.
5-Hydroxykynurenamine <=> 5-Hydroxykynurenine. 5-Hydroxykynurenamine + CO2 <=> 5-Hydroxykynurenine (R04909, EC 4.1.1.28). Catalysed by aromatic-L-amino-acid/L-tryptophan decarboxylase: PADG_00215.
Se-Methyl-L-selenocysteine <=> Methaneselenol. Se-Methyl-L-selenocysteine + H2O <=> Pyruvate + Ammonia + Methaneselenol (R09366, EC 4.4.1.1). Catalysed by cystathionine gamma-lyase: PADG_02456.
L-Selenocysteine <=> L-Selenocystathionine. O-Phosphorylhomoserine + L-Selenocysteine <=> L-Selenocystathionine + Orthophosphate (R04944, EC 2.5.1.48). Catalysed by cystathionine gamma-synthase: PADG_05918.
L-Selenocystathionine <=> Selenohomocysteine. L-Selenocystathionine + H2O <=> Selenohomocysteine + Ammonia + Pyruvate (R04941, EC 4.4.1.13). Catalysed by cysteine-S-conjugate beta-lyase: PADG_08662.
Selenohomocysteine <=> L-Selenomethionine. Selenohomocysteine + 5-Methyltetrahydropteroyltri-L-glutamate <=> L-Selenomethionine + Tetrahydropteroyltri-L-glutamate (R09365, EC 2.1.1.14). Catalysed by 5-methyltetrahydropteroyltriglutamate--homocysteine methyltransferase: PADG_08328.
L-Selenomethionine <=> Methaneselenol. L-Selenomethionine + H2O <=> Methaneselenol + Ammonia + 2-Oxobutanoate (R04770, EC 4.4.1.1). Catalysed by cystathionine gamma-lyase: PADG_02456.
L-Selenomethionine <=> Selenomethionyl-tRNA(Met). ATP + L-Selenomethionine + tRNA(Met) <=> AMP + Diphosphate + Selenomethionyl-tRNA(Met) (R04773, EC 6.1.1.10). Catalysed by methionyl-tRNA synthetase: PADG_02340, PADG_04116.
L-Selenocysteine <=> L-Selenocystathionine. O-Succinyl-L-homoserine + L-Selenocysteine <=> L-Selenocystathionine + Succinate (R04946, EC 2.5.1.48). Catalysed by cystathionine gamma-synthase: PADG_05918.
GA2 <=> Lactosylceramide. GA2 + H2O <=> Lactosylceramide + N-Acetyl-D-galactosamine (R03492, EC 3.2.1.52). Catalysed by hexosaminidase: PADG_03695, PADG_06728, PADG_07860.
trans-3-Chloroacrylic acid <=> trans-3-Chloroallyl aldehyde. trans-3-Chloroallyl aldehyde + H2O <=> trans-3-Chloroacrylic acid + 2 H+ (R05237, EC 1.2.1.3). Catalysed by aldehyde dehydrogenase (NAD+): PADG_03099, PADG_05081.
trans-3-Chloroallyl aldehyde <=> trans-3-Chloro-2-propene-1-ol. trans-3-Chloro-2-propene-1-ol + NAD+ <=> trans-3-Chloroallyl aldehyde + NADH + H+ (R05233, EC 1.1.1.1). Catalysed by S-(hydroxymethyl)glutathione dehydrogenase / alcohol dehydrogenase: PADG_03276; alcohol dehydrogenase, propanol-preferring: PADG_01174, PADG_11405.
cis-3-Chloroacrylic acid <=> cis-3-Chloroallyl aldehyde. cis-3-Chloroallyl aldehyde + H2O <=> cis-3-Chloroacrylic acid + 2 H+ (R05238, EC 1.2.1.3). Catalysed by aldehyde dehydrogenase (NAD+): PADG_03099, PADG_05081.
cis-3-Chloroallyl aldehyde <=> cis-3-Chloro-2-propene-1-ol. cis-3-Chloro-2-propene-1-ol + NAD+ <=> cis-3-Chloroallyl aldehyde + NADH + H+ (R05234, EC 1.1.1.1). Catalysed by S-(hydroxymethyl)glutathione dehydrogenase / alcohol dehydrogenase: PADG_03276; alcohol dehydrogenase, propanol-preferring: PADG_01174, PADG_11405.
Chloroacetic acid <=> Chloroacetaldehyde. Chloroacetaldehyde + NAD+ + H2O <=> Chloroacetic acid + NADH + H+ (R05286, EC 1.2.1.3). Catalysed by aldehyde dehydrogenase (NAD+): PADG_03099, PADG_05081.
1-Phosphatidyl-1D-myo-inositol 3,5-bisphosphate <=> 1-Phosphatidyl-1D-myo-inositol 3-phosphate. ATP + 1-Phosphatidyl-1D-myo-inositol 3-phosphate <=> ADP + 1-Phosphatidyl-1D-myo-inositol 3,5-bisphosphate (R05802, EC 2.7.1.150). Catalysed by 1-phosphatidylinositol-3-phosphate 5-kinase: PADG_01277.
L-Allothreonine <=> Glycine. L-Allothreonine <=> Glycine + Acetaldehyde (R06171, EC 4.1.2.48). Catalysed by threonine aldolase: PADG_03275.
D-Arabitol <=> D-Xylulose. D-Arabitol + NADP+ <=> D-Xylulose + NADPH + H+ (R07143, EC 1.1.1.287). Catalysed by D-arabinitol dehydrogenase (NADP+): PADG_03859.
D-Arabitol <=> D-Ribulose. D-Arabitol + NADP+ <=> D-Ribulose + NADPH + H+ (R07144, EC 1.1.1.287). Catalysed by D-arabinitol dehydrogenase (NADP+): PADG_03859.
D-Sorbitol <=> L-Sorbose. D-Sorbitol + NADP+ <=> L-Sorbose + NADPH + H+ (R07346, EC 1.1.1.289). Catalysed by sorbose reductase: PADG_07435.
1-(1-Alkenyl)-sn-glycero-3-phosphoethanolamine <=> O-1-Alk-1-enyl-2-acyl-sn-glycero-3-phosphoethanolamine. O-1-Alk-1-enyl-2-acyl-sn-glycero-3-phosphoethanolamine + H2O <=> 1-(1-Alkenyl)-sn-glycero-3-phosphoethanolamine + Carboxylate (R07379, EC 3.1.1.4). Catalysed by TAG lipase / steryl ester hydrolase / phospholipase A2 / LPA acyltransferase: PADG_03079; cytosolic phospholipase A2: PADG_12248.
(R)-Lipoate <=> Lipoyl-AMP. ATP + (R)-Lipoate <=> Diphosphate + Lipoyl-AMP (R07770, EC 6.3.1.20). Catalysed by lipoate---protein ligase: PADG_04488.
Phosphatidylinositol-3,4,5-trisphosphate <=> 1-Phosphatidyl-1D-myo-inositol 3,4-bisphosphate. Phosphatidylinositol-3,4,5-trisphosphate + H2O <=> 1-Phosphatidyl-1D-myo-inositol 3,4-bisphosphate + Orthophosphate (R09827, EC 3.1.3.36). Catalysed by inositol polyphosphate 5-phosphatase INPP5B/F: PADG_02711; synaptojanin: PADG_03994.
Linamarin <=> Acetone cyanohydrin. Linamarin + H2O <=> Acetone cyanohydrin + beta-D-Glucose (R10040, EC 3.2.1.21). Catalysed by beta-glucosidase: PADG_00483, PADG_03523, PADG_04704.
Propan-2-ol <=> Acetone. Propan-2-ol + NAD+ <=> Acetone + NADH + H+ (R10703, EC 1.1.1.-). Catalysed by alcohol dehydrogenase: PADG_04701.
Very-long-chain (3R)-3-hydroxyacyl-CoA <=> Very-long-chain 3-oxoacyl-CoA. Very-long-chain (3R)-3-hydroxyacyl-CoA + NADP+ <=> Very-long-chain 3-oxoacyl-CoA + NADPH + H+ (R10826, EC 1.1.1.330). Catalysed by 17beta-estradiol 17-dehydrogenase / very-long-chain 3-oxoacyl-CoA reductase: PADG_03198, PADG_07748.
Very-long-chain (3R)-3-hydroxyacyl-CoA <=> Very-long-chain trans-2,3-dehydroacyl-CoA. Very-long-chain (3R)-3-hydroxyacyl-CoA <=> Very-long-chain trans-2,3-dehydroacyl-CoA + H2O (R10827, EC 4.2.1.134). Catalysed by very-long-chain (3R)-3-hydroxyacyl-CoA dehydratase: PADG_01997.
L-Allothreonine <=> L-2-Amino-3-oxobutanoic acid. L-Allothreonine + NADP+ <=> L-2-Amino-3-oxobutanoic acid + NADPH + H+ (R10851, EC 1.1.1.381). Catalysed by 3-hydroxy acid dehydrogenase / malonic semialdehyde reductase: PADG_05492.
1-Phosphatidyl-1D-myo-inositol 3,5-bisphosphate <=> 1-Phosphatidyl-1D-myo-inositol 5-phosphate. 1-Phosphatidyl-1D-myo-inositol 3,5-bisphosphate + H2O <=> 1-Phosphatidyl-1D-myo-inositol 5-phosphate + Orthophosphate (R10928, EC 3.1.3.95). Catalysed by myotubularin-related protein 6/7/8: PADG_01408.
(S)-2-Aminobutanoate <=> 2-Oxobutanoate. (S)-2-Aminobutanoate + 2-Oxoglutarate <=> 2-Oxobutanoate + L-Glutamate (R10991, EC 2.6.1.42). Catalysed by branched-chain amino acid aminotransferase: PADG_04570, PADG_08045.
(S)-2-Aminobutanoate <=> gamma-L-Glutamyl-L-2-aminobutyrate. ATP + L-Glutamate + (S)-2-Aminobutanoate <=> ADP + Orthophosphate + gamma-L-Glutamyl-L-2-aminobutyrate (R10993, EC 6.3.2.2). Catalysed by glutamate---cysteine ligase catalytic subunit: PADG_03500; glutamate---cysteine ligase regulatory subunit: PADG_06130.
gamma-L-Glutamyl-L-2-aminobutyrate <=> Ophthalmate. ATP + gamma-L-Glutamyl-L-2-aminobutyrate + Glycine <=> ADP + Orthophosphate + Ophthalmate (R10994, EC 6.3.2.3). Catalysed by glutathione synthase: PADG_02218.
(R)-Lipoate <=> Enzyme N6-(lipoyl)lysine. ATP + (R)-Lipoate + [Lipoyl-carrier protein]-L-lysine <=> Protein N6-(lipoyl)lysine + AMP + Diphosphate (R11143, EC 6.3.1.20). Catalysed by lipoate---protein ligase: PADG_04488.
1-Phosphatidyl-1D-myo-inositol 3,5-bisphosphate <=> 1-Phosphatidyl-1D-myo-inositol 3-phosphate. 1-Phosphatidyl-1D-myo-inositol 3,5-bisphosphate + H2O <=> 1-Phosphatidyl-1D-myo-inositol 3-phosphate + Orthophosphate (R12124, EC 3.1.3.-). Catalysed by phosphatidylinositol 3,5-bisphosphate 5-phosphatase: PADG_01050.
(R)-Lipoate <=> Lipoylprotein. ATP + (R)-Lipoate + Glycine cleavage system H <=> Lipoylprotein + AMP + Diphosphate (R12433, EC 6.3.1.20). Catalysed by lipoate---protein ligase: PADG_04488.
Dihydrolipoate <=> Dihydrolipoyl-AMP. ATP + Dihydrolipoate <=> Dihydrolipoyl-AMP + Diphosphate (R12434). Catalysed by lipoate---protein ligase: PADG_04488.
C22972 <=> C22966 + Hexadecanoic acid. C22972 + H2O <=> C22966 + Hexadecanoic acid (R12687, EC 3.-.-.-). Catalysed by GPI inositol-deacylase: PADG_07089.
C22966 <=> C22967. C22966 + H2O <=> C22967 + Unsaturated fatty acid (R13395, EC 3.1.1.-). Catalysed by post-GPI attachment to proteins factor 3: PADG_00603.
Daidzin <=> Daidzein. Daidzin + H2O <=> Daidzein + beta-D-Glucose (R13051, EC 3.2.1.21). Catalysed by beta-glucosidase: PADG_00483, PADG_03523, PADG_04704.
beta-D-Fructose 2,6-bisphosphate <=> D-Fructose 6-phosphate. ATP + D-Fructose 6-phosphate <=> ADP + beta-D-Fructose 2,6-bisphosphate (R13202, EC 2.7.1.105). Catalysed by 6-phosphofructo-2-kinase: PADG_02089.
Acyl-[acyl-carrier protein] + Malonyl-[acyl-carrier protein] <=> 3-Oxoacyl-[acyl-carrier protein] + CO2 + Acyl-carrier protein (R02768, EC 2.3.1.179). Catalysed by 3-oxoacyl-[acyl-carrier-protein] synthase II: PADG_05367.

Other genes on the map:
PADG_05436: cytochrome b-c1 complex subunit Rieske, mitochondrial [K00411; EC 7.1.1.8]
PADG_08394: ubiquinol--cytochrome-c reductase subunit 2 [K00415]
PADG_01727: uncharacterized protein [K00416]
PADG_04501: ubiquinol--cytochrome-c reductase subunit 7 [K00417]
PADG_04613: ubiquinol--cytochrome-c reductase subunit 8 [K00418]
PADG_03699: uncharacterized protein [K00419]
PADG_03225: acyl-CoA desaturase [K00507; EC 1.14.19.1]
PADG_08391: plasma membrane ATPase [K01535; EC 7.1.2.1]
PADG_02468: uncharacterized protein [K01549]
PADG_02578: ATP synthase subunit 4, mitochondrial [K02127]
PADG_02561: ATP synthase subunit alpha, mitochondrial [K02132]
PADG_08349: ATP synthase subunit beta, mitochondrial [K02133; EC 7.1.2.2]
PADG_07789: ATP synthase subunit delta, mitochondrial [K02134]
PADG_08373: uncharacterized protein [K02135]
PADG_07813: ATP synthase F1, gamma subunit [K02136]
PADG_07042: ATP synthase F1, delta subunit [K02137]
PADG_04729: ATP synthase subunit D, mitochondrial [K02138]
PADG_05402: F1F0 ATP synthase subunit f [K02139]
PADG_12152: F1F0 ATP synthase subunit g [K02140]
PADG_00688: uncharacterized protein [K02141]
PADG_05143: F1F0 ATP synthase subunit i [K02142]
PADG_08666: uncharacterized protein [K02143]
PADG_01933: H(+)-transporting V1 sector ATPase subunit H [K02144]
PADG_11981: V-type proton ATPase catalytic subunit A [K02145; EC 7.1.2.2]
PADG_06843: V-type proton ATPase subunit D [K02146]
PADG_06956: V-type proton ATPase subunit B [K02147]
PADG_02912: H(+)-transporting V1 sector ATPase subunit C [K02148]
PADG_05586: V-type proton ATPase subunit D [K02149]
PADG_07964: H(+)-transporting V1 sector ATPase subunit E [K02150]
PADG_03175: V-type proton ATPase subunit F [K02151]
PADG_01703: H(+)-transporting V0 sector ATPase subunit a [K02154]
PADG_04596: V-type proton ATPase proteolipid subunit [K02155]
PADG_07325: V-type ATPase, C subunit [K02155]
PADG_07058: uncharacterized protein [K02258]
PADG_08367: uncharacterized protein [K02263]
PADG_05750: cytochrome c oxidase subunit VI [K02264]
PADG_04397: cytochrome c oxidase subunit 4, mitochondrial [K02265]
PADG_06116: cytochrome c oxidase subunit VIa [K02266]
PADG_06995: cytochrome c oxidase subunit VIb [K02267]
PADG_06434: cytochrome c oxidase subunit VIIa [K02269]
PADG_08292: uncharacterized protein [K02272]
PADG_00401: glucosamine-6-phosphate deaminase [K02564; EC 3.5.99.6]
PADG_03360: uncharacterized protein [K03372; EC 2.3.1.-]
PADG_03391: V-type ATPase, C subunit [K03661]
PADG_01982: uncharacterized protein [K03885; EC 1.6.5.9]
PADG_05407: uncharacterized protein [K03885; EC 1.6.5.9]
PADG_05403: uncharacterized protein [K03937]
PADG_00492: uncharacterized protein [K03938]
PADG_02745: uncharacterized protein [K03939]
PADG_04699: uncharacterized protein [K03946]
PADG_01366: uncharacterized protein [K03949]
PADG_06279: uncharacterized protein [K03950]
PADG_11513: uncharacterized protein [K03952]
PADG_04878: NADH-ubiquinone oxidoreductase 40 kDa subunit, mitochondrial [K03953]
PADG_08217: acyl carrier protein [K03955]
PADG_02623: uncharacterized protein [K03959]
PADG_03499: uncharacterized protein [K03963]
PADG_04286: uncharacterized protein [K03964]
PADG_05905: uncharacterized protein [K03965]
PADG_04876: rhomboid protein 2 [K05289]
PADG_06688: GPI-anchor transamidase [K05290]
PADG_01260: GPI-anchor transamidase GPI17 [K05291]
PADG_08703: GPI-anchor transamidase subunit GPI16 [K05292]
PADG_03052: GPI-anchor transamidase subunit GAB1 [K05293]
PADG_03306: uncharacterized protein [K05529; EC 2.4.1.232]
PADG_00117: uncharacterized protein [K05531; EC 2.4.1.-]
PADG_01648: uncharacterized protein [K05532; EC 2.4.1.-]
PADG_03430: uncharacterized protein [K05533; EC 2.4.1.-]
PADG_02029: uncharacterized protein [K05535; EC 2.4.1.-]
PADG_04351: uncharacterized protein [K05535; EC 2.4.1.-]
PADG_06770: uncharacterized protein [K05535; EC 2.4.1.-]
PADG_06978: cytochrome c [K08738]
PADG_07259: uncharacterized protein [K10256; EC 1.14.19.6, 1.14.19.22]
PADG_04248: uncharacterized protein [K11353]
PADG_07202: fructose-2,6-bisphosphatase [K19029; EC 2.7.1.105, 3.1.3.46]
PADG_06187: bifunctional fructose-2,6-bisphosphate 2-phosphatase/6-phosphofructo-2-kinase [K19030; EC 2.7.1.105, 3.1.3.46]
PADG_08667: uncharacterized protein [K19200]
PADG_01164: trehalose-phosphatase [K22337]
PADG_03743: uncharacterized protein [K25162]

Modules complete in this genome:
Valine/isoleucine biosynthesis, pyruvate => valine / 2-oxobutanoate => isoleucine (M00019)
Serine biosynthesis, glycerate-3P => serine (M00020)
Shikimate pathway, phosphoenolpyruvate + erythrose-4P => chorismate (M00022)
Tryptophan biosynthesis, chorismate => tryptophan (M00023)
Phenylalanine biosynthesis, chorismate => phenylpyruvate => phenylalanine (M00024)
Tyrosine biosynthesis, chorismate => HPP => tyrosine (M00025)
GABA (gamma-Aminobutyrate) shunt (M00027)
C10-C20 isoprenoid biosynthesis, non-plant eukaryotes (M00367)
Histidine biosynthesis, PRPP => histidine (M00026)
Lysine biosynthesis, AAA pathway, 2-oxoglutarate => 2-aminoadipate => lysine (M00030)
Methionine degradation (M00035)
Ubiquinone biosynthesis, eukaryotes, 4-hydroxybenzoate + polyprenyl-PP => ubiquinone (M00128)
De novo purine biosynthesis, PRPP + glutamine => IMP (M00048)
Adenine ribonucleotide biosynthesis, IMP => ADP,ATP (M00049)
Guanine ribonucleotide biosynthesis, IMP => GDP,GTP (M00050)
Pyrimidine ribonucleotide biosynthesis, UMP => UDP/UTP,CDP/CTP (M00052)
Polyamine biosynthesis, arginine => ornithine => putrescine (M00134)
Deoxyribonucleotide biosynthesis, ADP/GDP/CDP/UDP => dATP/dGTP/dCTP/dUTP (M00053)
Leucine degradation, leucine => acetoacetate + acetyl-CoA (M00036)
beta-Oxidation, acyl-CoA synthesis (M00086)
C1-unit interconversion, eukaryotes (M00141)
Cysteine biosynthesis, homocysteine + serine => cysteine (M00338)
Tyrosine degradation, tyrosine => homogentisate (M00044)
NADH dehydrogenase (ubiquinone) Fe-S protein/flavoprotein complex, mitochondria (M00143)
Succinate dehydrogenase (ubiquinone) (M00148)
Citrate cycle, first carbon oxidation, oxaloacetate => 2-oxoglutarate (M00010)
Citrate cycle, second carbon oxidation, 2-oxoglutarate => oxaloacetate (M00011)
Glyoxylate cycle (M00012)
Glycolysis, core module involving three-carbon compounds (M00002)
Gluconeogenesis, oxaloacetate => fructose-6P (M00003)
Pentose phosphate pathway (Pentose phosphate cycle) (M00004)
PRPP biosynthesis, ribose-5P => PRPP (M00005)
Lysine biosynthesis, 2-oxoglutarate => 2-oxoadipate (M00433)
Pentose phosphate pathway, oxidative phase, glucose-6P => ribulose-5P (M00006)
Glycolysis (Embden-Meyerhof pathway), glucose => pyruvate (M00001)
Glutathione biosynthesis, glutamate => glutathione (M00118)
Fatty acid elongation in endoplasmic reticulum (M00415)
Pentose phosphate pathway, non-oxidative phase, fructose-6P => ribose-5P (M00007)
Citrate cycle (TCA cycle, Krebs cycle) (M00009)
Malonate semialdehyde pathway, propanoyl-CoA => acetyl-CoA (M00013)
Proline biosynthesis, glutamate => proline (M00015)
Methionine biosynthesis, aspartate => homoserine => methionine (M00017)
Threonine biosynthesis, aspartate => homoserine => threonine (M00018)
Biotin biosynthesis, pimeloyl-ACP/CoA => biotin (M00123)
C5 isoprenoid biosynthesis, mevalonate pathway (M00095)
Sphingosine biosynthesis (M00099)
Sphingosine degradation (M00100)
Assimilatory sulfate reduction, sulfate => H2S (M00176)
UDP-Glc biosynthesis, Glc => UDP-Glc (M00549)
Glycine cleavage system (M00621)
Galactose degradation, Leloir pathway, galactose => alpha-D-glucose-1P (M00632)
UDP-Gal biosynthesis, Gal => UDP-Gal (M00554)
N-glycosylation by oligosaccharyltransferase (M00072)
N-glycan precursor trimming (M00073)
Isoleucine biosynthesis, threonine => 2-oxobutanoate => isoleucine (M00570)
Leucine biosynthesis, 2-oxoisovalerate => 2-oxoisocaproate (M00432)
Fatty acid biosynthesis, initiation (M00082)
Fatty acid biosynthesis, elongation (M00083)
Pyruvate oxidation, pyruvate => acetyl-CoA (M00307)
Triacylglycerol biosynthesis (M00089)
Phosphatidylethanolamine (PE) biosynthesis, ethanolamine => PE (M00092)
Phosphatidylethanolamine (PE) biosynthesis, PA => PS => PE (M00093)
Ceramide biosynthesis (M00094)
Heme biosynthesis, animals and fungi, glycine => heme (M00868)
Arginine biosynthesis, ornithine => arginine (M00844)
Glycogen degradation, glycogen => glucose-6P (M00855)
Glycogen biosynthesis, glucose-1P => glycogen/starch (M00854)
Lipoic acid biosynthesis, eukaryotes, octanoyl-ACP => dihydrolipoyl-H (M00882)
UDP-GlcNAc biosynthesis, eukaryotes, Fru-6P => UDP-GlcNAc (M00892)
Pyrimidine deoxyribonucleotide biosynthesis, UDP => dTTP (M00938)
Proline degradation, proline => glutamate (M00970)
Proline metabolism (M00972)
Adenine ribonucleotide degradation, AMP => Urate (M00958)
Pyridoxal phosphate biosynthesis, R5P + glyceraldehyde-3P + glutamine => pyridoxal-P (M00916)
Ergothioneine biosynthesis, fungi, histidine => ergothioneine (M01061)
Ferricrocin biosynthesis, ornithine => ferricrocin (M01070)
UDP-Galf biosynthesis, UDP-Glc => UDP-Galf (M01004)
GDP-Man biosynthesis, Man => GDP-Man (M01015)
GDP-Man biosynthesis, Fru-6P => GDP-Man (M01000)

Related pathways:
Glycolysis / Gluconeogenesis; Citrate cycle (TCA cycle); Pentose phosphate pathway; Pentose and glucuronate interconversions; Fructose and mannose metabolism; Galactose metabolism; Ascorbate and aldarate metabolism; Fatty acid biosynthesis; Fatty acid elongation; Fatty acid degradation; Steroid biosynthesis; Ubiquinone and other terpenoid-quinone biosynthesis; Oxidative phosphorylation; Arginine biosynthesis; Purine metabolism; Caffeine metabolism; Pyrimidine metabolism; Alanine, aspartate and glutamate metabolism; Aflatoxin biosynthesis; Glycine, serine and threonine metabolism; Monobactam biosynthesis; Cysteine and methionine metabolism; Valine, leucine and isoleucine degradation; Valine, leucine and isoleucine biosynthesis; Lysine biosynthesis; Lysine degradation; Penicillin and cephalosporin biosynthesis; Arginine and proline metabolism; Carbapenem biosynthesis; Histidine metabolism; Tyrosine metabolism; Phenylalanine metabolism; Tryptophan metabolism; Phenylalanine, tyrosine and tryptophan biosynthesis; beta-Alanine metabolism; Taurine and hypotaurine metabolism; Phosphonate and phosphinate metabolism; Selenocompound metabolism; Cyanoamino acid metabolism; D-Amino acid metabolism; Glutathione metabolism; Starch and sucrose metabolism; N-Glycan biosynthesis; Other glycan degradation; Various types of N-glycan biosynthesis; Other types of O-glycan biosynthesis; Mannose type O-glycan biosynthesis; Amino sugar and nucleotide sugar metabolism; Glycosaminoglycan degradation; Glycerolipid metabolism; Inositol phosphate metabolism; Glycosylphosphatidylinositol (GPI)-anchor biosynthesis; Glycerophospholipid metabolism; Ether lipid metabolism; Arachidonic acid metabolism; Linoleic acid metabolism; alpha-Linolenic acid metabolism; Sphingolipid metabolism; Glycosphingolipid biosynthesis - globo and isoglobo series; Glycosphingolipid biosynthesis - ganglio series; Pyruvate metabolism; Glyoxylate and dicarboxylate metabolism; Propanoate metabolism; Butanoate metabolism; C5-Branched dibasic acid metabolism; One carbon pool by folate; Methane metabolism; Carbon fixation by Calvin cycle; Thiamine metabolism; Riboflavin metabolism; Vitamin B6 metabolism; Nicotinate and nicotinamide metabolism; Pantothenate and CoA biosynthesis; Biotin metabolism; Lipoic acid metabolism; Folate biosynthesis; Atrazine degradation; Porphyrin metabolism; Terpenoid backbone biosynthesis; Indole alkaloid biosynthesis; Carotenoid biosynthesis; Sesquiterpenoid and triterpenoid biosynthesis; Nitrogen metabolism; Sulfur metabolism; Biosynthesis of various plant secondary metabolites; Biosynthesis of unsaturated fatty acids
